Galactose metabolism in Bacteroides stercoris
Subsystem of Bifidobacterium stercoris ATCC 43183 (AlGepe/BioDataAnalysis), a genome-scale metabolic model of Bacteroides stercoris. It holds 8 reactions and 14 genes.

reaction | equation | compartment | EC | gene rule | PMID
DDPGALA: 2-dehydro-3-deoxy-6-phosphogalactonate aldolase | 2-Dehydro-3-deoxy-D-galactonate 6-phosphate <-> pyruvate + Glyceraldehyde 3-phosphate | cytosol | 4.1.2.21 | g.239977.CDS.1053 | -
GAL6PI: galactose-6-phosphate isomerase | 6-Phospho-D-galactose <-> D-Tagatose 6-phosphate | cytosol | 5.3.1.26 | g.239977.CDS.1088 | -
LACZ: b-galactosidase | H2O + Lactose -> D-glucose + D-Galactose | cytosol | 3.2.1.23 | g.239977.CDS.1482 or g.239977.CDS.942 or g.239977.CDS.138 or g.239977.CDS.579 or g.239977.CDS.1462 or g.239977.CDS.1363 or g.239977.CDS.320 or g.239977.CDS.1363 or g.239977.CDS.320 or g.239977.CDS.1462 or g.239977.CDS.1482 or g.239977.CDS.942 or g.239977.CDS.579 or g.239977.CDS.138 | -
GALK: galactokinase | ATP + D-Galactose -> H+ + ADP + (2R,3R,4S,5R,6R)-3,4,5-trihydroxy-6-(hydroxymethyl)oxan-2-yl phosphate | cytosol | 2.7.1.6 | g.239977.CDS.879 | -
GALT: galactose-1-phosphate uridylyltransferase | H+ + UTP + (2R,3R,4S,5R,6R)-3,4,5-trihydroxy-6-(hydroxymethyl)oxan-2-yl phosphate <-> Diphosphate + UDP-D-galactose(2-) | cytosol | 2.7.7.12 | g.239977.CDS.791 | -
UDPG4E: UDPglucose 4-epimerase | UDPglucose <-> UDP-D-galactose(2-) | cytosol | 5.1.3.2 | g.239977.CDS.1538 or g.239977.CDS.1850 | -
UGLT: UDPglucose--hexose-1-phosphate uridylyltransferase | (2R,3R,4S,5R,6R)-3,4,5-trihydroxy-6-(hydroxymethyl)oxan-2-yl phosphate + UDPglucose <-> D-Glucose 1-phosphate + UDP-D-galactose(2-) | cytosol | 2.7.7.12 | - | -
GALU: UTP-glucose-1-phosphate uridylyltransferase | H+ + UTP + D-Glucose 1-phosphate <-> Diphosphate + UDPglucose | cytosol | 2.7.7.9 | g.239977.CDS.525 | -

Genes: g.239977.CDS.1053, g.239977.CDS.1088, g.239977.CDS.879, g.239977.CDS.791, g.239977.CDS.525, g.239977.CDS.1482, g.239977.CDS.942, g.239977.CDS.138, g.239977.CDS.579, g.239977.CDS.1462, g.239977.CDS.1363, g.239977.CDS.320, g.239977.CDS.1538, g.239977.CDS.1850